Sulfur cycle - Rhodoblastus sp. SSC7
KEGG pathway rhj01320
Organism: Rhodoblastus sp. SSC7 (Prokaryotes > Bacteria > Alphaproteobacteria > Rhodoblastus)
The steps and any description are KEGG's general ones. This genome's genes are matched to them by orthology.
Only part of this genome's gene assignments is listed here.
Class: Pathway map

Sulfur is one of the six most common chemical elements CHNOPS that constitute living organisms. This map shows a biogeochemical cycle of sulfur compounds and how different microorganisms are responsible for chemical transformations under different environments including atmospheric, hydrospheric and lithospheric environments. Details of chemical reactions and responsible enzymes are shown in map00920 for Sulfur metabolism. Here chemical transformations are represented by KEGG modules, including sulfur reduction from elemental sulfur to hydrogen sulfide by sulfur-reducing bacteria and archaea, sulfide oxidation from hydrogen sulfide to elemental sulfur by sulfur-oxidizing phototrophs, sulfur oxidataion from thiosulfate to sulfate by sulfur-oxidizing chemotrophs, dissimilatory sulfate reduction by sulfate-reducing bacteria and archaea, and assimilatory sulfate reduction by both prokaryotes and eukaryotes excluding animals.

Reactions:
Thiosulfate => Sulfate. Thiosulfate + 5 H2O + 8 Ferricytochrome c <=> 2 Sulfate + 8 Ferrocytochrome c + 10 H+ (R10151). Catalysed by sulfur-oxidizing protein SoxY: soxZ (HZY79_02020).
Hydrogen sulfide => Sulfur. Hydrogen sulfide + 2 Ferricytochrome c <=> Sulfur + 2 Ferrocytochrome c + 2 H+ (R09499, EC 1.8.2.3). Catalysed by sulfide dehydrogenase [flavocytochrome c] flavoprotein chain: HZY79_02030; cytochrome subunit of sulfide dehydrogenase: HZY79_02025.
Hydrogen sulfide => L-Cysteine. O-Acetyl-L-serine + Hydrogen sulfide <=> L-Cysteine + Acetate (R00897, EC 2.5.1.47). Catalysed by cysteine synthase: cysK (HZY79_01460), HZY79_12800.

Modules complete in this genome:
Cysteine biosynthesis, serine => cysteine (M00021)
Sulfide oxidation, sulfide => sulfur (M00985)
